One subsystem of AGORA 1.03 Prevotella timonensis CRIS 5C-B1, a genome-scale metabolic model of Prevotella timonensis CRIS 5C-B1: 14 reactions and 9 genes.

- 2-Demethylmenaquinol 8 + S-Adenosyl-L-methionine → S-Adenosyl-L-homocysteine + H+ + Menaquinol 8 in the cytosol. S-adenosylmethione:2-demthylmenaquinole methyltransferase (menaquinone 8) (EC 2.1.1.163), encoded by 679189.3.peg.47.
- chorismate ⇌ Isochorismate in the cytosol. isochorismate synthase (EC 5.4.4.2), encoded by 679189.3.peg.1953.
- 2-Oxoglutarate + H+ + Isochorismate → 2-Succinyl-5-enolpyruvyl-6-hydroxy-3-cyclohexene-1-carboxylate + CO2 in the cytosol. 2-succinyl-5-enolpyruvyl-6-hydroxy-3-cyclohexene-1-carboxylic-acid synthase, encoded by 679189.3.peg.1954.
- 2-Octaprenyl-6-methoxyphenol + 2 ATP + 3 H2O + NAD+ → 2-Octaprenyl-6-methoxy-1,4-benzoquinol + 2 ADP + 3 H+ + NADH + 2 phosphate in the cytosol. 2-octaprenyl-6-methoxyphenol hydroxylase (anaerobic), no gene assigned.
- 2-Octaprenyl-6-methoxy-1,4-benzoquinol + S-Adenosyl-L-methionine → 2-Octaprenyl-3-methyl-6-methoxy- 1,4-benzoquinol + S-Adenosyl-L-homocysteine + H+ in the cytosol. 2-Octaprenyl-6-methoxy-benzoquinol methylase (EC 2.1.1.201), encoded by 679189.3.peg.47.
- 2-Octaprenyl-3-methyl-6-methoxy- 1,4-benzoquinol + 2 ATP + 3 H2O + NAD+ → 2-Octaprenyl-3-methyl-5-hydroxy-6-methoxy-1,4-benzoquinol + 2 ADP + 3 H+ + NADH + 2 phosphate in the cytosol. 2-Octaprenyl-3-methyl-6-methoxy-1,4-benzoquinol hydroxylase (anaerobic), no gene assigned.
- 2-Octaprenyl-3-methyl-5-hydroxy-6-methoxy-1,4-benzoquinol + S-Adenosyl-L-methionine → S-Adenosyl-L-homocysteine + H+ + Ubiquinol-8 in the cytosol. 3-Dimethylubiquinonol 3-methyltransferase (EC 2.1.1.64), no gene assigned.
- 2-Octaprenylphenol + 2 ATP + 3 H2O + NAD+ → 2-Octaprenyl-6-hydroxyphenol + 2 ADP + 3 H+ + NADH + 2 phosphate in the cytosol. 2-Octaprenylphenol hydroxylase (anaerobic), no gene assigned.
- 2-Succinyl-6-hydroxy-2,4-cyclohexadiene-1-carboxylate → H2O + o-Succinylbenzoate in the cytosol. O-succinylbenzoate-CoA synthase (EC 4.2.1.113), encoded by 679189.3.peg.1957.
- ATP + CoA + o-Succinylbenzoate → AMP + Diphosphate + O-Succinylbenzoyl-CoA in the cytosol. o-succinylbenzoate-CoA ligase (EC 6.2.1.26), encoded by 679189.3.peg.1958.
- H+ + O-Succinylbenzoyl-CoA → 1,4-Dihydroxy-2-naphthoyl-CoA + H2O in the cytosol. 1,4-dihydroxy-2-naphthoyl-CoA synthase, encoded by 679189.3.peg.1955.
- 1,4-Dihydroxy-2-naphthoyl-CoA + H2O → CoA + 1,4-Dihydroxy-2-naphthoate + H+ in the cytosol. 1,4-dihydroxy-2-naphthoyl-CoA hydrolase, encoded by 679189.3.peg.1952.
- 1,4-Dihydroxy-2-naphthoate + all-trans-Octaprenyl diphosphate → 2-Demethylmenaquinone 8 + CO2 + H+ + Diphosphate in the cytosol. 1,4-dihydroxy-2-naphthoate octaprenyltransferase, encoded by 679189.3.peg.99.
- O-Succinylbenzoyl-CoA → CoA + 1,4-Dihydroxy-2-naphthoate in the cytosol. naphthoate synthase (EC 4.1.3.36), encoded by g.2933.peg.1655.

Subsystem: Ubiquinone and other terpenoid-quinone biosynthesis